Path2Models BMID000000140216: Fatty acid degradation
Organism: Staphylococcus aureus (strain bovine RF122 / ET3-1)
19 reactions and 19 genes.
The model assigns no subsystems; reactions are grouped by the KEGG pathway of their KEGG reaction, so a group may be only a fragment of its pathway. Arrows are two-way because the pipeline did not curate directions.

1. butanoyl-CoA:acetyl-CoA C-butanoyltransferase, EC 2.3.1.155, 2.3.1.16, 2.3.1.9
   CoA + 3-oxohexanoyl-CoA <-> acetyl-CoA(4-) + butanoyl-CoA  (intracellular)
   Genes: SAB0304 or SAB0526 or SAB0170c

2. Hexanoyl-CoA:acetyl-CoA C-acyltransferase, EC 2.3.1.155, 2.3.1.16, 2.3.1.9
   CoA + 3-oxooctanoyl-CoA <-> acetyl-CoA(4-) + hexanoyl-CoA  (intracellular)
   Genes: SAB0170c

3. Octanoyl-CoA:acetyl-CoA C-acyltransferase, EC 2.3.1.155, 2.3.1.16, 2.3.1.9
   CoA + 3-oxodecanoyl-CoA <-> acetyl-CoA(4-) + octanoyl-CoA(4-)  (intracellular)
   Genes: SAB0170c

4. Decanoyl-CoA:acetyl-CoA C-acyltransferase, EC 2.3.1.155, 2.3.1.16, 2.3.1.9
   CoA + 3-oxolauroyl-CoA <-> acetyl-CoA(4-) + decanoyl-CoA  (intracellular)
   Genes: SAB0170c

5. Lauroyl-CoA:acetyl-CoA C-acyltransferase, EC 2.3.1.155, 2.3.1.16, 2.3.1.9
   CoA + 3-oxotetradecanoyl-CoA <-> acetyl-CoA(4-) + lauroyl-CoA(4-)  (intracellular)
   Genes: SAB0170c

6. myristoyl-CoA:acetylCoA C-myristoyltransferase, EC 2.3.1.155, 2.3.1.16, 2.3.1.9
   CoA + 3-oxopalmitoyl-CoA(4-) <-> acetyl-CoA(4-) + myristoyl-CoA(4-)  (intracellular)
   Genes: SAB0170c

7. Acetyl-CoA:acetyl-CoA C-acetyltransferase, EC 2.3.1.16, 2.3.1.9
   CoA + acetoacetyl-CoA(4-) <-> 2 acetyl-CoA(4-)  (intracellular)
   Genes: SAB0304 or SAB0526

8. Palmitate:CoA ligase (AMP-forming), EC 6.2.1.12, 6.2.1.3
   diphosphate(3-) + AMP + palmitoyl-CoA <-> palmitate + CoA + ATP  (intracellular)
   Genes: SAB0173c or SAB0525 or MetaCyc_GJVS_175_MONOMER

9. (S)-Hydroxydecanoyl-CoA hydro-lyase, EC 4.2.1.17, 4.2.1.74
   H2O + trans-dec-2-enoyl-CoA <-> (S)-3-hydroxydecanoyl-CoA  (intracellular)
   Genes: MetaCyc_GJVS_173_MONOMER

10. (S)-hydroxydecanoyl-CoA:NAD+ oxidoreductase, EC 1.1.1.211, 1.1.1.35
   H(+) + NADH(2-) + 3-oxodecanoyl-CoA <-> (S)-3-hydroxydecanoyl-CoA + NAD(+)  (intracellular)
   Genes: SAB0171c

11. (S)-3-Hydroxybutanoyl-CoA:NAD+ oxidoreductase, EC 1.1.1.157, 1.1.1.211, 1.1.1.35
   H(+) + NADH(2-) + acetoacetyl-CoA(4-) <-> (S)-3-hydroxybutanoyl-CoA(4-) + NAD(+)  (intracellular)
   Genes: SAB0171c

12. (S)-3-Hydroxybutanoyl-CoA hydro-lyase, EC 4.2.1.-, 4.2.1.116, 4.2.1.17, 4.2.1.55
   H2O + crotonoyl-CoA(4-) <-> (S)-3-hydroxybutanoyl-CoA(4-)  (intracellular)

13. (S)-hydroxyhexanoyl-CoA:NAD+ oxidoreductase, EC 1.1.1.211, 1.1.1.35
   H(+) + NADH(2-) + 3-oxohexanoyl-CoA <-> (S)-3-hydroxyhexanoyl-CoA + NAD(+)  (intracellular)
   Genes: SAB0171c

14. (S)-hydroxyoctanoyl-CoA:NAD+ oxidoreductase, EC 1.1.1.211, 1.1.1.35
   H(+) + NADH(2-) + 3-oxooctanoyl-CoA <-> (S)-3-hydroxyoctanoyl-CoA + NAD(+)  (intracellular)
   Genes: SAB0171c

15. (S)-3-hydroxydodecanoyl-CoA:NAD+ oxidoreductase, EC 1.1.1.211, 1.1.1.35
   H(+) + NADH(2-) + 3-oxolauroyl-CoA <-> (S)-3-hydroxylauroyl-CoA + NAD(+)  (intracellular)
   Genes: SAB0171c

16. primary_alcohol:NAD+ oxidoreductase, EC 1.1.1.1, 1.1.1.71
   H(+) + NADH(2-) + aldehyde <-> NAD(+) + a primary alcohol  (intracellular)
   Genes: SAB0089 or SAB0557 or SAB1296c or MetaCyc_GJVS_91_MONOMER or MetaCyc_GJVS_576_MONOMER or MetaCyc_GJVS_1318_MONOMER

17. (S)-3-Hydroxytetradecanoyl-CoA:NAD+ oxidoreductase, EC 1.1.1.211, 1.1.1.35
   H(+) + NADH(2-) + 3-oxotetradecanoyl-CoA <-> (S)-3-hydroxytetradecanoyl-CoA + NAD(+)  (intracellular)
   Genes: SAB0171c

18. Aldehyde:NAD+ oxidoreductase, EC 1.2.1.3, 1.2.1.5
   H2O + aldehyde + NAD(+) <-> 2 H(+) + NADH(2-) + fatty acid anion  (intracellular)
   Genes: SAB0108 or SAB1857 or SAB2006c or MetaCyc_GJVS_110_MONOMER or MetaCyc_GJVS_1916_MONOMER

19. (S)-3-Hydroxyhexadecanoyl-CoA:NAD+ oxidoreductase, EC 1.1.1.211, 1.1.1.35
   H(+) + NADH(2-) + 3-oxopalmitoyl-CoA(4-) <-> NAD(+) + (S)-3-hydroxypalmitoyl-CoA  (intracellular)
   Genes: SAB0171c